A KEGG organism pathway
Organism: Mycobacterium tuberculosis BT1 (Prokaryotes > Bacteria > Actinomycetota > Mycobacterium)
Projected from a reference pathway through KEGG orthologs, so not all of it need apply to this organism.

Reactions
- 7-Methyl-3-oxo-6-octenoyl-CoA => 5-Methylhex-4-enoyl-CoA. 7-Methyl-3-oxo-6-octenoyl-CoA + CoA <=> 5-Methylhex-4-enoyl-CoA + Acetyl-CoA (R08091, EC 2.3.1.16). Catalysed by acetyl-CoA acyltransferase: ltp1 (HKBT1_2935), fadA5 (HKBT1_3747), fadA6 (HKBT1_3757).
- (2E)-5-Methylhexa-2,4-dienoyl-CoA => 3-Hydroxy-5-methylhex-4-enoyl-CoA. (2E)-5-Methylhexa-2,4-dienoyl-CoA + H2O <=> 3-Hydroxy-5-methylhex-4-enoyl-CoA (R08093, EC 4.2.1.17). Catalysed by enoyl-CoA hydratase: echA8 (HKBT1_1131), echA12 (HKBT1_1568), echA14 (HKBT1_2624), echA17 (HKBT1_3194); 3-hydroxyacyl-CoA dehydrogenase / enoyl-CoA hydratase / 3-hydroxybutyryl-CoA epimerase: fadB (HKBT1_0903).
- 3-Hydroxy-5-methylhex-4-enoyl-CoA => 5-Methyl-3-oxo-4-hexenoyl-CoA. 3-Hydroxy-5-methylhex-4-enoyl-CoA + NAD+ <=> 5-Methyl-3-oxo-4-hexenoyl-CoA + NADH + H+ (R08094, EC 1.1.1.35). Catalysed by 3-hydroxyacyl-CoA dehydrogenase / enoyl-CoA hydratase / 3-hydroxybutyryl-CoA epimerase: fadB.
- 5-Methyl-3-oxo-4-hexenoyl-CoA => 3-Methylcrotonyl-CoA. 5-Methyl-3-oxo-4-hexenoyl-CoA + CoA <=> 3-Methylcrotonyl-CoA + Acetyl-CoA (R08095, EC 2.3.1.16). Catalysed by acetyl-CoA acyltransferase: ltp1, fadA5, fadA6.
- cis-2-Methyl-5-isopropylhexa-2,5-dienoyl-CoA => 3-Hydroxy-2,6-dimethyl-5-methylene-heptanoyl-CoA. cis-2-Methyl-5-isopropylhexa-2,5-dienoyl-CoA + H2O <=> 3-Hydroxy-2,6-dimethyl-5-methylene-heptanoyl-CoA (R06411, EC 4.2.1.17). Catalysed by enoyl-CoA hydratase: echA8, echA12, echA14, echA17; 3-hydroxyacyl-CoA dehydrogenase / enoyl-CoA hydratase / 3-hydroxybutyryl-CoA epimerase: fadB.
- trans-2-Methyl-5-isopropylhexa-2,5-dienoyl-CoA => 3-Hydroxy-2,6-dimethyl-5-methylene-heptanoyl-CoA. trans-2-Methyl-5-isopropylhexa-2,5-dienoyl-CoA + H2O <=> 3-Hydroxy-2,6-dimethyl-5-methylene-heptanoyl-CoA (R06412, EC 4.2.1.17). Catalysed by enoyl-CoA hydratase: echA8, echA12, echA14, echA17; 3-hydroxyacyl-CoA dehydrogenase / enoyl-CoA hydratase / 3-hydroxybutyryl-CoA epimerase: fadB.
- Links (R)-(+)-Citronellal and Citronellate. (R)-(+)-Citronellal + NAD+ + H2O <=> Citronellate + NADH + H+ (R08087, EC 1.2.1.-). Catalysed by citronellol/citronellal dehydrogenase: HKBT1_3399.
- Links (S)-(-)-Citronellal and Citronellate. (S)-(-)-Citronellal + NAD+ + H2O <=> Citronellate + NADH + H+ (R08096, EC 1.2.1.-). Catalysed by citronellol/citronellal dehydrogenase: HKBT1_3399.
- Links beta-Citronellol and (R)-(+)-Citronellal. beta-Citronellol + NAD+ <=> (R)-(+)-Citronellal + NADH + H+ (R10125, EC 1.1.1.-). Catalysed by citronellol/citronellal dehydrogenase: HKBT1_3399.
- Links (-)-Citronellol and (S)-(-)-Citronellal. (-)-Citronellol + NAD+ <=> (S)-(-)-Citronellal + NADH + H+ (R10126, EC 1.1.1.-). Catalysed by citronellol/citronellal dehydrogenase: HKBT1_3399.

This pathway is Pinene, camphor and geraniol degradation - Mycobacterium tuberculosis BT1.
KEGG pathway mtut00907
Class: Metabolism > Metabolism of terpenoids and polyketides
